Lactobacillus casei strain DPC6800 (Tjmoutinho/Lactobacillus): Pentose phosphate pathway
Organism: Lacticaseibacillus casei
16 reactions and 28 genes.
The model file names no subsystems; reactions are grouped by the subsystem or pathway that their identifiers have in BiGG, VMH, KEGG or MetaCyc, so a group may be only a fragment of its pathway.

1. ATP:D-ribose 5-phosphotransferase, EC 2.7.1.15
   ATP + D-Ribose <-> ADP + H+ + ribose-5-phosphate  (cytosol)
   Genes: 1582__SBML_DOT/SBML_DOT__peg_._798

2. ATP:D-ribose-5-phosphate diphosphotransferase, EC 2.7.6.1
   ATP + ribose-5-phosphate <-> AMP + H+ + PRPP  (cytosol)
   Genes: 1582__SBML_DOT/SBML_DOT__peg_._2182 or 1582__SBML_DOT/SBML_DOT__peg_._585

3. D-Ribose 1,5-phosphomutase, EC 5.4.2.2, 5.4.2.7
   Ribose 1-phosphate <-> ribose-5-phosphate  (cytosol)
   Genes: (1582__SBML_DOT/SBML_DOT__peg_._3420 or 1582__SBML_DOT/SBML_DOT__peg_._3421 or 1582__SBML_DOT/SBML_DOT__peg_._48) or 1582__SBML_DOT/SBML_DOT__peg_._1228

4. ATP:2-dehydro-3-deoxy-D-gluconate 6-phosphotransferase, EC 2.7.1.178, 2.7.1.45
   ATP + 2-keto-3-deoxygluconate <-> ADP + H+ + 2-Keto-3-deoxy-6-phosphogluconate  (cytosol)
   Genes: 1582__SBML_DOT/SBML_DOT__peg_._3134 or 1582__SBML_DOT/SBML_DOT__peg_._787 or 1582__SBML_DOT/SBML_DOT__peg_._788

5. 2-dehydro-3-deoxy-D-gluconate-6-phosphate D-glyceraldehyde-3-phosphate-lyase, EC 4.1.2.-, 4.1.2.14
   2-Keto-3-deoxy-6-phosphogluconate <-> Pyruvate + Glyceraldehyde3-phosphate  (cytosol)
   Genes: (1582__SBML_DOT/SBML_DOT__peg_._1506 or 1582__SBML_DOT/SBML_DOT__peg_._499 or 1582__SBML_DOT/SBML_DOT__peg_._500) and 1582__SBML_DOT/SBML_DOT__peg_._1506

6. sedoheptulose-7-phosphate:D-glyceraldehyde-3-phosphate glyceronetransferase, EC 2.2.1.2
   Glyceraldehyde3-phosphate + Sedoheptulose7-phosphate <-> D-fructose-6-phosphate + D-Erythrose4-phosphate  (cytosol)
   Genes: 1582__SBML_DOT/SBML_DOT__peg_._463

7. 2-deoxy-D-ribose-5-phosphate acetaldehyde-lyase (D-glyceraldehyde-3-phosphate-forming), EC 4.1.2.4
   deoxyribose-5-phosphate <-> Acetaldehyde + Glyceraldehyde3-phosphate  (cytosol)
   Genes: 1582__SBML_DOT/SBML_DOT__peg_._49 or 1582__SBML_DOT/SBML_DOT__peg_._628

8. ATP:(R)-glycerate 2-phosphotransferase, EC 2.7.1.-, 2.7.1.165, 2.7.1.31
   ATP + Glycerate <-> ADP + H+ + 2-Phospho-D-glycerate  (cytosol)
   Genes: 1582__SBML_DOT/SBML_DOT__peg_._851

9. 2-Deoxy-D-ribose 1-phosphate 1,5-phosphomutase, EC 5.4.2.7
   deoxyribose-1-phosphate <-> deoxyribose-5-phosphate  (cytosol)
   Genes: 1582__SBML_DOT/SBML_DOT__peg_._3420 or 1582__SBML_DOT/SBML_DOT__peg_._3421 or 1582__SBML_DOT/SBML_DOT__peg_._48

10. Deoxyribokinase, EC 2.7.1.15
   ADP + H+ + deoxyribose-5-phosphate <-> ATP + Thyminose  (cytosol)
   Genes: 1582__SBML_DOT/SBML_DOT__peg_._798

11. ATP:D-Gluconate 6-phosphotransferase, EC 2.7.1.12
   ATP + GLCN <-> ADP + H+ + 6-Phospho-D-gluconate  (cytosol)
   Genes: (1582__SBML_DOT/SBML_DOT__peg_._394 or 1582__SBML_DOT/SBML_DOT__peg_._395) or (1582__SBML_DOT/SBML_DOT__peg_._394 or 1582__SBML_DOT/SBML_DOT__peg_._395)

12. 6-Phospho-D-gluconate:NADP+ 2-oxidoreductase (decarboxylating), EC 1.1.1.351, 1.1.1.44
   NADP + 6-Phospho-D-gluconate -> NADPH + CO2 + D-Ribulose5-phosphate  (cytosol)
   Genes: 1582__SBML_DOT/SBML_DOT__peg_._2757 or 1582__SBML_DOT/SBML_DOT__peg_._396

13. D-Ribulose-5-phosphate 3-epimerase, EC 5.1.3.1
   D-Ribulose5-phosphate <-> D-Xylulose5-phosphate  (cytosol)
   Genes: (1582__SBML_DOT/SBML_DOT__peg_._2693 or 1582__SBML_DOT/SBML_DOT__peg_._444) or 1582__SBML_DOT/SBML_DOT__peg_._2041

14. D-Xylulose 5-phosphate D-glyceraldehyde-3-phosphate-lyase (adding phosphate; acetyl-phosphate-forming), EC 4.1.2.22, 4.1.2.9
   Phosphate + D-Xylulose5-phosphate -> H2O + Glyceraldehyde3-phosphate + Acetylphosphate  (cytosol)
   Genes: 1582__SBML_DOT/SBML_DOT__peg_._144 or 1582__SBML_DOT/SBML_DOT__peg_._437

15. beta-D-Glucose-6-phosphate:NADP+ 1-oxoreductase, EC 1.1.1.49
   NADP + beta-D-Glucose 6-phosphate <-> NADPH + H+ + 6-phospho-D-glucono-1-5-lactone  (cytosol)
   Genes: 1582__SBML_DOT/SBML_DOT__peg_._3227

16. 6-Phospho-D-glucono-1,5-lactone lactonohydrolase, EC 3.1.1.31
   H2O + 6-phospho-D-glucono-1-5-lactone -> H+ + 6-Phospho-D-gluconate  (cytosol)
   Genes: 1582__SBML_DOT/SBML_DOT__peg_._1305

Genes: 1582__SBML_DOT/SBML_DOT__peg_._1506, 1582__SBML_DOT/SBML_DOT__peg_._499, 1582__SBML_DOT/SBML_DOT__peg_._500, 1582__SBML_DOT/SBML_DOT__peg_._798, 1582__SBML_DOT/SBML_DOT__peg_._3134, 1582__SBML_DOT/SBML_DOT__peg_._787, 1582__SBML_DOT/SBML_DOT__peg_._788, 1582__SBML_DOT/SBML_DOT__peg_._2693, 1582__SBML_DOT/SBML_DOT__peg_._444, 1582__SBML_DOT/SBML_DOT__peg_._2041, 1582__SBML_DOT/SBML_DOT__peg_._851, 1582__SBML_DOT/SBML_DOT__peg_._1305, 1582__SBML_DOT/SBML_DOT__peg_._463, 1582__SBML_DOT/SBML_DOT__peg_._3420, 1582__SBML_DOT/SBML_DOT__peg_._3421, 1582__SBML_DOT/SBML_DOT__peg_._48, 1582__SBML_DOT/SBML_DOT__peg_._49, 1582__SBML_DOT/SBML_DOT__peg_._628, 1582__SBML_DOT/SBML_DOT__peg_._2182, 1582__SBML_DOT/SBML_DOT__peg_._585, 1582__SBML_DOT/SBML_DOT__peg_._2757, 1582__SBML_DOT/SBML_DOT__peg_._396, 1582__SBML_DOT/SBML_DOT__peg_._144, 1582__SBML_DOT/SBML_DOT__peg_._437, 1582__SBML_DOT/SBML_DOT__peg_._394, 1582__SBML_DOT/SBML_DOT__peg_._395, 1582__SBML_DOT/SBML_DOT__peg_._3227, 1582__SBML_DOT/SBML_DOT__peg_._1228